Xylene degradation in Methanobacterium sp. (strain SWAN-1)
Subsystem of Path2Models BMID000000141460, a genome-scale metabolic model of Methanobacterium sp. (strain SWAN-1). It holds 1 reaction and 2 genes.
The model assigns no subsystems; reactions are grouped by the KEGG pathway of their KEGG reaction, so a group may be only a fragment of its pathway. Arrows are two-way because the pipeline did not curate directions.

1. 2-Hydroxy-5-methyl-cis,cis-muconate 2-Oxo-5-methyl-cis-muconate isomerase, EC 5.3.2.-
   2-Hydroxy-5-methyl-cis,cis-muconate <-> 5-methyl-2-oxo-3-hexene-1,6-dioate  (intracellular)
   Genes: dmpI or MSWAN_RS06170
   KEGG R05389

Genes: dmpI, MSWAN_RS06170